Pathway: Carbon metabolism - Shewanella baltica BA175
KEGG pathway sbb01200
Organism: Shewanella baltica BA175 (Prokaryotes > Bacteria > other Gammaproteobacteria > Shewanella)
The steps and any description are KEGG's general ones. This genome's genes are matched to them by orthology.
Class: Pathway map

Carbon metabolism is the most basic aspect of life. This map presents an overall view of central carbon metabolism, where the number of carbons is shown for each compound denoted by a circle, excluding a cofactor (CoA, CoM, THF, or THMPT) that is replaced by an asterisk. The map contains carbon utilization pathways of glycolysis (map00010), pentose phosphate pathway (map00030), and citrate cycle (map00020), and six known carbon fixation pathways (map00710 and map00720) as well as some pathways of methane metabolism (map00680). The six carbon fixation pathways are: (1) reductive pentose phosphate cycle (Calvin cycle) in plants and cyanobacteria that perform oxygenic photosynthesis, (2) reductive citrate cycle in photosynthetic green sulfur bacteria and some chemolithoautotrophs, (3) 3-hydroxypropionate bi-cycle in photosynthetic green nonsulfur bacteria, two variants of 4-hydroxybutyrate pathways in Crenarchaeota called (4) hydroxypropionate-hydroxybutyrate cycle and (5) dicarboxylate-hydroxybutyrate cycle, and (6) reductive acetyl-CoA pathway in methanogenic bacteria.

## Pentose phosphate pathway (Pentose phosphate cycle) (module M00004, complete in this genome)
Step 1: beta-D-Glucose 6-phosphate => D-Glucono-1,5-lactone 6-phosphate. beta-D-Glucose 6-phosphate + NADP+ <=> D-Glucono-1,5-lactone 6-phosphate + NADPH + H+ (R02736, EC 1.1.1.363, 1.1.1.49). Catalysed by glucose-6-phosphate 1-dehydrogenase: Sbal175_2289. Alternatively: beta-D-Glucose 6-phosphate + NAD+ <=> D-Glucono-1,5-lactone 6-phosphate + NADH + H+ (R10907, EC 1.1.1.363). Catalysed by glucose-6-phosphate 1-dehydrogenase: Sbal175_2289.
Step 2: D-Glucono-1,5-lactone 6-phosphate => 6-Phospho-D-gluconate. D-Glucono-1,5-lactone 6-phosphate + H2O <=> 6-Phospho-D-gluconate (R02035, EC 3.1.1.31). Catalysed by 6-phosphogluconolactonase: Sbal175_2288.
Step 3: 6-Phospho-D-gluconate => D-Ribulose 5-phosphate. 6-Phospho-D-gluconate + NADP+ <=> D-Ribulose 5-phosphate + CO2 + NADPH + H+ (R01528, EC 1.1.1.44). Catalysed by 6-phosphogluconate dehydrogenase: Sbal175_1527. Alternatively: 6-Phospho-D-gluconate + NAD+ <=> D-Ribulose 5-phosphate + CO2 + NADH + H+ (R10221, EC 1.1.1.343). Catalysed by 6-phosphogluconate dehydrogenase: Sbal175_1527.
Step 4: D-Ribulose 5-phosphate <=> D-Xylulose 5-phosphate (R01529, EC 5.1.3.1). Catalysed by ribulose-phosphate 3-epimerase: Sbal175_0303.
Step 5: From the product of step 3: D-Ribulose 5-phosphate <=> D-Ribose 5-phosphate. D-Ribose 5-phosphate <=> D-Ribulose 5-phosphate (R01056, EC 5.3.1.6). Catalysed by ribose 5-phosphate isomerase A: Sbal175_1071.
Step 6: D-Ribose 5-phosphate + D-Xylulose 5-phosphate <=> Sedoheptulose 7-phosphate + D-Glyceraldehyde 3-phosphate. Sedoheptulose 7-phosphate + D-Glyceraldehyde 3-phosphate <=> D-Ribose 5-phosphate + D-Xylulose 5-phosphate (R01641, EC 2.2.1.1). Catalysed by transketolase: Sbal175_3446.
Step 7: Sedoheptulose 7-phosphate + D-Glyceraldehyde 3-phosphate <=> D-Erythrose 4-phosphate + D-Fructose 6-phosphate (R08575, EC 2.2.1.2). Catalysed by transaldolase: Sbal175_3222.
Step 8: D-Erythrose 4-phosphate + D-Xylulose 5-phosphate <=> D-Fructose 6-phosphate + D-Glyceraldehyde 3-phosphate. D-Fructose 6-phosphate + D-Glyceraldehyde 3-phosphate <=> D-Erythrose 4-phosphate + D-Xylulose 5-phosphate (R01067, EC 2.2.1.1). Catalysed by transketolase: Sbal175_3446.
Step 9: D-Fructose 6-phosphate <=> alpha-D-Glucose 6-phosphate. alpha-D-Glucose 6-phosphate <=> D-Fructose 6-phosphate (R13199, EC 5.3.1.9). Catalysed by glucose-6-phosphate isomerase: Sbal175_3223.
Step 10: alpha-D-Glucose 6-phosphate <=> beta-D-Glucose 6-phosphate (R02739, EC 5.3.1.9). Catalysed by glucose-6-phosphate isomerase: Sbal175_3223.

## Citrate cycle (TCA cycle, Krebs cycle) (module M00009, complete in this genome)
Step 1: Acetyl-CoA + Oxaloacetate <=> Citrate. Citrate + CoA <=> Acetyl-CoA + H2O + Oxaloacetate (R00351, EC 2.3.3.1, 2.3.3.5). Catalysed by citrate synthase: Sbal175_1858; 2-methylcitrate synthase: Sbal175_0363.
Step 2: Citrate => Isocitrate. Citrate <=> cis-Aconitate + H2O (R01325, EC 4.2.1.3). Catalysed by aconitate hydratase 2 / 2-methylisocitrate dehydratase: Sbal175_0504. Then: Isocitrate <=> cis-Aconitate + H2O (R01900, EC 4.2.1.3). Catalysed by aconitate hydratase 2 / 2-methylisocitrate dehydratase: Sbal175_0504. Alternatively: Citrate <=> Isocitrate (R01324, EC 4.2.1.3). Catalysed by aconitate hydratase 2 / 2-methylisocitrate dehydratase: Sbal175_0504.
Step 3: Isocitrate => 2-Oxoglutarate. Isocitrate + NADP+ <=> Oxalosuccinate + NADPH + H+ (R01899, EC 1.1.1.42). Catalysed by isocitrate dehydrogenase: Sbal175_1903. Then: Oxalosuccinate <=> 2-Oxoglutarate + CO2 (R00268, EC 1.1.1.42). Catalysed by isocitrate dehydrogenase: Sbal175_1903. Alternatively: Isocitrate + NADP+ <=> 2-Oxoglutarate + CO2 + NADPH + H+ (R00267, EC 1.1.1.42). Catalysed by isocitrate dehydrogenase: Sbal175_1903. Alternatively: Isocitrate + NAD+ <=> 2-Oxoglutarate + CO2 + NADH + H+ (R00709, EC 1.1.1.41). Catalysed by isocitrate dehydrogenase (NAD+): Sbal175_2969.
Step 4: 2-Oxoglutarate + Enzyme N6-(lipoyl)lysine => [Dihydrolipoyllysine-residue succinyltransferase] S-succinyldihydrolipoyllysine. 2-Oxoglutarate + Thiamin diphosphate <=> 3-Carboxy-1-hydroxypropyl-ThPP + CO2 (R00621, EC 1.2.4.2). Catalysed by 2-oxoglutarate dehydrogenase E1 component: Sbal175_1863. Then: 3-Carboxy-1-hydroxypropyl-ThPP + Enzyme N6-(lipoyl)lysine <=> [Dihydrolipoyllysine-residue succinyltransferase] S-succinyldihydrolipoyllysine + Thiamin diphosphate (R03316, EC 1.2.4.2). Catalysed by 2-oxoglutarate dehydrogenase E1 component: Sbal175_1863. Alternatively: 2-Oxoglutarate + Enzyme N6-(lipoyl)lysine <=> [Dihydrolipoyllysine-residue succinyltransferase] S-succinyldihydrolipoyllysine + CO2 (R01700, EC 1.2.4.2). Catalysed by 2-oxoglutarate dehydrogenase E1 component: Sbal175_1863.
Step 5: [Dihydrolipoyllysine-residue succinyltransferase] S-succinyldihydrolipoyllysine => Succinyl-CoA + Enzyme N6-(dihydrolipoyl)lysine. Succinyl-CoA + Enzyme N6-(dihydrolipoyl)lysine <=> CoA + [Dihydrolipoyllysine-residue succinyltransferase] S-succinyldihydrolipoyllysine (R02570, EC 2.3.1.61). Catalysed by 2-oxoglutarate dehydrogenase E2 component (dihydrolipoamide succinyltransferase): Sbal175_1864.
Step 6: Enzyme N6-(dihydrolipoyl)lysine => Enzyme N6-(lipoyl)lysine. Enzyme N6-(dihydrolipoyl)lysine + NAD+ <=> Enzyme N6-(lipoyl)lysine + NADH + H+ (R07618, EC 1.8.1.4). Catalysed by dihydrolipoyl dehydrogenase: Sbal175_0495.
Step 7: Succinyl-CoA <=> Succinate. ATP + Succinate + CoA <=> ADP + Orthophosphate + Succinyl-CoA (R00405, EC 6.2.1.5). Catalysed by succinyl-CoA synthetase alpha subunit: Sbal175_1866; succinyl-CoA synthetase beta subunit: Sbal175_1865.
Step 8: Succinate <=> Fumarate. Quinone + Succinate <=> Hydroquinone + Fumarate (R02164, EC 1.3.5.1). Catalysed by succinate dehydrogenase flavoprotein subunit: Sbal175_1861; succinate dehydrogenase iron-sulfur subunit: Sbal175_1862; succinate dehydrogenase cytochrome b subunit: Sbal175_1859; succinate dehydrogenase membrane anchor subunit: Sbal175_1860.
Step 9: Fumarate <=> (S)-Malate. (S)-Malate <=> Fumarate + H2O (R01082, EC 4.2.1.2). Catalysed by fumarate hydratase, class I: Sbal175_2435; fumarate hydratase, class II: Sbal175_0606.
Step 10: (S)-Malate <=> Oxaloacetate. (S)-Malate + NAD+ <=> Oxaloacetate + NADH + H+ (R00342, EC 1.1.1.37). Catalysed by malate dehydrogenase: Sbal175_3606.

## Glycolysis, core module involving three-carbon compounds (module M00002, complete in this genome)
Step 1: Glycerone phosphate <=> D-Glyceraldehyde 3-phosphate. D-Glyceraldehyde 3-phosphate <=> Glycerone phosphate (R01015, EC 5.3.1.1). Catalysed by triosephosphate isomerase (TIM): Sbal175_1123.
Step 2: D-Glyceraldehyde 3-phosphate <=> 3-Phospho-D-glyceroyl phosphate. D-Glyceraldehyde 3-phosphate + Orthophosphate + NAD+ <=> 3-Phospho-D-glyceroyl phosphate + NADH + H+ (R01061, EC 1.2.1.12). Catalysed by glyceraldehyde 3-phosphate dehydrogenase (phosphorylating): Sbal175_2264, Sbal175_2266.
Step 3: 3-Phospho-D-glyceroyl phosphate <=> 3-Phospho-D-glycerate. ATP + 3-Phospho-D-glycerate <=> ADP + 3-Phospho-D-glyceroyl phosphate (R01512, EC 2.7.2.3). Catalysed by phosphoglycerate kinase: Sbal175_3444.
Step 4: 3-Phospho-D-glycerate <=> 2-Phospho-D-glycerate. 2-Phospho-D-glycerate <=> 3-Phospho-D-glycerate (R01518, EC 5.4.2.12). Catalysed by 2,3-bisphosphoglycerate-independent phosphoglycerate mutase: Sbal175_0047.
Step 5: 2-Phospho-D-glycerate <=> Phosphoenolpyruvate. 2-Phospho-D-glycerate <=> Phosphoenolpyruvate + H2O (R00658, EC 4.2.1.11). Catalysed by enolase 1/2/3: Sbal175_1225.
Step 6: Phosphoenolpyruvate => Pyruvate. ATP + Pyruvate <=> ADP + Phosphoenolpyruvate (R00200, EC 2.7.1.40). Catalysed by pyruvate kinase: Sbal175_2291.

## Methylcitrate cycle (module M00982, complete in this genome)
Step 1: Oxaloacetate + Propanoyl-CoA <=> 2-Methylcitrate. 2-Methylcitrate + CoA <=> Propanoyl-CoA + Oxaloacetate + H2O (R00931, EC 2.3.3.5). Catalysed by 2-methylcitrate synthase: Sbal175_0363.
Step 2: 2-Methylcitrate => 2-Methyl-trans-aconitate. 2-Methylcitrate <=> 2-Methyl-trans-aconitate + H2O (R11263, EC 4.2.1.117). Catalysed by 2-methylcitrate dehydratase (2-methyl-trans-aconitate forming): Sbal175_0362.
Step 3: 2-Methyl-trans-aconitate <=> (Z)-But-2-ene-1,2,3-tricarboxylate (R11264, EC 5.3.3.-). Catalysed by 2-methylaconitate isomerase: Sbal175_0361.
Step 4: (Z)-But-2-ene-1,2,3-tricarboxylate <=> (2S,3R)-3-Hydroxybutane-1,2,3-tricarboxylate. (2S,3R)-3-Hydroxybutane-1,2,3-tricarboxylate <=> (Z)-But-2-ene-1,2,3-tricarboxylate + H2O (R04425, EC 4.2.1.99). Catalysed by aconitate hydratase 2 / 2-methylisocitrate dehydratase: Sbal175_0504.
Step 5: (2S,3R)-3-Hydroxybutane-1,2,3-tricarboxylate <=> Succinate. (2S,3R)-3-Hydroxybutane-1,2,3-tricarboxylate <=> Pyruvate + Succinate (R00409, EC 4.1.3.30). Catalysed by isocitrate/methylisocitrate lyase: Sbal175_3019; methylisocitrate lyase: Sbal175_0364.
Step 6: Succinate <=> Fumarate. Reaction R02164 (Sbal175_1861, Sbal175_1862, Sbal175_1859, Sbal175_1860), as in step 8 of module M00009.
Step 7: Fumarate <=> (S)-Malate. Reaction R01082 (Sbal175_2435, Sbal175_0606), as in step 9 of module M00009.
Step 8: (S)-Malate <=> Oxaloacetate. Reaction R00342 (Sbal175_3606), as in step 10 of module M00009.

## Glyoxylate cycle (module M00012, complete in this genome)
Step 1: Acetyl-CoA + Oxaloacetate <=> Citrate. Reaction R00351 (Sbal175_1858, Sbal175_0363), as in step 1 of module M00009.
Step 2: Citrate => cis-Aconitate. Reaction R01325 (Sbal175_0504), as in step 2 of module M00009.
Step 3: cis-Aconitate => Isocitrate. Reaction R01900 (Sbal175_0504), as in step 2 of module M00009.
Step 4: Isocitrate => Glyoxylate. Isocitrate <=> Succinate + Glyoxylate (R00479, EC 4.1.3.1). Catalysed by isocitrate/methylisocitrate lyase: Sbal175_3019.
Step 5: Acetyl-CoA + Glyoxylate <=> (S)-Malate. (S)-Malate + CoA <=> Acetyl-CoA + H2O + Glyoxylate (R00472, EC 2.3.3.9). Catalysed by malate synthase: Sbal175_3020.
Step 6: (S)-Malate <=> Oxaloacetate. Reaction R00342 (Sbal175_3606), as in step 10 of module M00009.

## Entner-Doudoroff pathway, glucose-6P => glyceraldehyde-3P + pyruvate (module M00008, complete in this genome)
Step 1: beta-D-Glucose 6-phosphate => D-Glucono-1,5-lactone 6-phosphate. Reaction R02736 (Sbal175_2289), as in step 1 of module M00004.
Step 2: D-Glucono-1,5-lactone 6-phosphate => 6-Phospho-D-gluconate. Reaction R02035 (Sbal175_2288), as in step 2 of module M00004.
Step 3: 6-Phospho-D-gluconate => 2-Dehydro-3-deoxy-6-phospho-D-gluconate. 6-Phospho-D-gluconate <=> 2-Dehydro-3-deoxy-6-phospho-D-gluconate + H2O (R02036, EC 4.2.1.12). Catalysed by phosphogluconate dehydratase: Sbal175_2287.
Step 4: 2-Dehydro-3-deoxy-6-phospho-D-gluconate <=> D-Glyceraldehyde 3-phosphate + Pyruvate (R05605, EC 4.1.2.14). Catalysed by 2-dehydro-3-deoxyphosphogluconate aldolase / (4S)-4-hydroxy-2-oxoglutarate aldolase: Sbal175_2286.

## Glycine cleavage system (module M00621, complete in this genome)
Step 1: Glycine + Lipoylprotein <=> [Protein]-S8-aminomethyldihydrolipoyllysine + CO2 (R03425, EC 1.4.4.2). Catalysed by glycine cleavage system P protein (glycine dehydrogenase): Sbal175_3596.
Step 2: [Protein]-S8-aminomethyldihydrolipoyllysine + Tetrahydrofolate <=> Dihydrolipoylprotein + 5,10-Methylenetetrahydrofolate + Ammonia (R04125, EC 2.1.2.10). Catalysed by glycine cleavage system T protein (aminomethyltransferase): Sbal175_3598.
Step 3: Dihydrolipoylprotein => Lipoylprotein. Dihydrolipoylprotein + NAD+ <=> Lipoylprotein + NADH + H+ (R03815, EC 1.8.1.4). Catalysed by dihydrolipoyl dehydrogenase: Sbal175_0495.
Step 4: From the substrate of step 2: Glycine + Tetrahydrofolate => Ammonia + 5,10-Methylenetetrahydrofolate. Glycine + Tetrahydrofolate + NAD+ <=> 5,10-Methylenetetrahydrofolate + Ammonia + CO2 + NADH + H+ (R01221, EC 1.4.1.27). Catalysed by glycine cleavage system P protein (glycine dehydrogenase): Sbal175_3596; dihydrolipoyl dehydrogenase: Sbal175_0495; glycine cleavage system T protein (aminomethyltransferase): Sbal175_3598; glycine cleavage system H protein: Sbal175_3597.

## Serine biosynthesis, glycerate-3P => serine (module M00020, complete in this genome)
Step 1: 3-Phospho-D-glycerate => 3-Phosphonooxypyruvate. 3-Phospho-D-glycerate + NAD+ <=> 3-Phosphonooxypyruvate + NADH + H+ (R01513, EC 1.1.1.95). Catalysed by D-3-phosphoglycerate dehydrogenase / 2-oxoglutarate reductase: Sbal175_0864.
Step 2: 3-Phosphonooxypyruvate => O-Phospho-L-serine. O-Phospho-L-serine + 2-Oxoglutarate <=> 3-Phosphonooxypyruvate + L-Glutamate (R04173, EC 2.6.1.52). Catalysed by phosphoserine aminotransferase: Sbal175_2120.
Step 3: O-Phospho-L-serine => L-Serine. O-Phospho-L-serine + H2O <=> L-Serine + Orthophosphate (R00582, EC 3.1.3.3). Catalysed by phosphoserine phosphatase: Sbal175_1144.

## Cysteine biosynthesis, serine => cysteine (module M00021, complete in this genome)
Step 1: L-Serine => O-Acetyl-L-serine. L-Serine + Acetyl-CoA <=> O-Acetyl-L-serine + CoA (R00586, EC 2.3.1.30). Catalysed by serine O-acetyltransferase: Sbal175_1983.
Step 2: O-Acetyl-L-serine + Hydrogen sulfide => L-Cysteine. O-Acetyl-L-serine + Hydrogen sulfide <=> L-Cysteine + Acetate (R00897, EC 2.5.1.47). Catalysed by cysteine synthase: Sbal175_1681.

## Phosphate acetyltransferase-acetate kinase pathway, acetyl-CoA => acetate (module M00579, complete in this genome)
Step 1: Acetyl-CoA <=> Acetyl phosphate. Acetyl-CoA + Orthophosphate <=> CoA + Acetyl phosphate (R00230, EC 2.3.1.8). Catalysed by phosphate acetyltransferase: Sbal175_1672.
Step 2: Acetyl phosphate <=> Acetate. ATP + Acetate <=> ADP + Acetyl phosphate (R00315, EC 2.7.2.1). Catalysed by acetate kinase: Sbal175_1673.

## Reductive pentose phosphate cycle (Calvin cycle) (module M00165, partly present)
Step 1: CO2 + D-Ribulose 1,5-bisphosphate => 3-Phospho-D-glycerate. Reaction R00024. No gene is listed for this step.
Step 2: 3-Phospho-D-glycerate <=> 3-Phospho-D-glyceroyl phosphate. Reaction R01512 (Sbal175_3444), as in step 3 of module M00002.
Step 3: 3-Phospho-D-glyceroyl phosphate <=> D-Glyceraldehyde 3-phosphate. Reaction R01061 (Sbal175_2264, Sbal175_2266), as in step 2 of module M00002.
Step 4: D-Glyceraldehyde 3-phosphate <=> Glycerone phosphate. Reaction R01015 (Sbal175_1123), as in step 1 of module M00002.
Step 5: D-Glyceraldehyde 3-phosphate + Glycerone phosphate <=> D-Fructose 1,6-bisphosphate. D-Fructose 1,6-bisphosphate <=> Glycerone phosphate + D-Glyceraldehyde 3-phosphate (R01068, EC 4.1.2.13). Catalysed by fructose-bisphosphate aldolase, class II: Sbal175_3443.
Step 6: D-Fructose 1,6-bisphosphate => D-Fructose 6-phosphate. D-Fructose 1,6-bisphosphate + H2O <=> D-Fructose 6-phosphate + Orthophosphate (R00762, EC 3.1.3.11). Catalysed by fructose-1,6-bisphosphatase I: Sbal175_3643.
Step 7: D-Fructose 6-phosphate + D-Glyceraldehyde 3-phosphate <=> D-Erythrose 4-phosphate + D-Xylulose 5-phosphate. Reaction R01067 (Sbal175_3446), as in step 8 of module M00004.
Step 8: D-Erythrose 4-phosphate + Glycerone phosphate => Sedoheptulose 1,7-bisphosphate. Sedoheptulose 1,7-bisphosphate <=> Glycerone phosphate + D-Erythrose 4-phosphate (R01829, EC 4.1.2.13). Catalysed by fructose-bisphosphate aldolase, class II: Sbal175_3443.
Step 9: From the product of step 7: D-Erythrose 4-phosphate + D-Fructose 6-phosphate <=> Sedoheptulose 7-phosphate + D-Glyceraldehyde 3-phosphate. Reaction R08575 (Sbal175_3222), as in step 7 of module M00004.
Step 10: From the product of step 8: Sedoheptulose 1,7-bisphosphate => Sedoheptulose 7-phosphate. Reaction R01845. No gene is listed for this step.
Step 11: Sedoheptulose 7-phosphate + D-Glyceraldehyde 3-phosphate <=> D-Ribose 5-phosphate + D-Xylulose 5-phosphate. Reaction R01641 (Sbal175_3446), as in step 6 of module M00004.
Step 12: D-Ribose 5-phosphate <=> D-Ribulose 5-phosphate. Reaction R01056 (Sbal175_1071), as in step 5 of module M00004.
Step 13: From the product of step 11: D-Xylulose 5-phosphate <=> D-Ribulose 5-phosphate. Reaction R01529 (Sbal175_0303), as in step 4 of module M00004.
Step 14: D-Ribulose 5-phosphate => D-Ribulose 1,5-bisphosphate. ATP + D-Ribulose 5-phosphate <=> ADP + D-Ribulose 1,5-bisphosphate (R01523, EC 2.7.1.19). Catalysed by phosphoribulokinase: Sbal175_0879.

## Photorespiration (module M00532, partly present)
Step 1: D-Ribulose 1,5-bisphosphate => 2-Phosphoglycolate + 3-Phospho-D-glycerate. Reaction R03140. No gene is listed for this step.
Step 2: 2-Phosphoglycolate => Glycolate. Reaction R01334. No gene is listed for this step.
Step 3: Glycolate + Oxygen => Glyoxylate + Hydrogen peroxide. Reaction R00475. No gene is listed for this step.
Step 4: Hydrogen peroxide => Oxygen. 2 Hydrogen peroxide <=> Oxygen + 2 H2O (R00009, EC 1.11.1.6). Catalysed by catalase: Sbal175_2756, Sbal175_3373, Sbal175_3994.
Step 5: From the product of step 3: Glyoxylate + L-Glutamate => 2-Oxoglutarate + Glycine. Glycine + 2-Oxoglutarate <=> Glyoxylate + L-Glutamate (R00372, EC 2.6.1.44). Catalysed by alanine-glyoxylate transaminase / serine-glyoxylate transaminase / serine-pyruvate transaminase: Sbal175_0381.
- Alternative to step 5: Glyoxylate => Glycine. L-Alanine + Glyoxylate <=> Pyruvate + Glycine (R00369, EC 2.6.1.44). Catalysed by alanine-glyoxylate transaminase / serine-glyoxylate transaminase / serine-pyruvate transaminase: Sbal175_0381.
Step 6: Glycine => L-Serine. 5,10-Methylenetetrahydrofolate + Glycine + H2O <=> Tetrahydrofolate + L-Serine (R00945, EC 2.1.2.1). Catalysed by glycine hydroxymethyltransferase: Sbal175_1200.
Step 7: L-Serine + Glyoxylate <=> Hydroxypyruvate + Glycine (R00588, EC 2.6.1.45). Catalysed by alanine-glyoxylate transaminase / serine-glyoxylate transaminase / serine-pyruvate transaminase: Sbal175_0381.
Step 8: Hydroxypyruvate => D-Glycerate. D-Glycerate + NAD+ <=> Hydroxypyruvate + NADH + H+ (R01388, EC 1.1.1.29). Catalysed by glycerate dehydrogenase: Sbal175_3280.
Step 9: D-Glycerate => 3-Phospho-D-glycerate. Reaction R01514. No gene is listed for this step.
Step 10: From the product of step 7: Glycine => Ammonia. Reaction R01221 (Sbal175_3596, Sbal175_0495, Sbal175_3598, Sbal175_3597), as in step 4 of module M00621.

## C4-dicarboxylic acid cycle, phosphoenolpyruvate carboxykinase type (module M00170, partly present)
Step 1: Phosphoenolpyruvate => Oxaloacetate. Orthophosphate + Oxaloacetate <=> H2O + Phosphoenolpyruvate + CO2 (R00345, EC 4.1.1.31). Catalysed by phosphoenolpyruvate carboxylase: Sbal175_0284.
Step 2: Oxaloacetate <=> L-Aspartate. Reaction R00355. No gene is listed for this step.
Step 3: L-Aspartate <=> Oxaloacetate. Reaction R00355. No gene is listed for this step.
Step 4: Oxaloacetate => Phosphoenolpyruvate. ATP + Oxaloacetate <=> ADP + Phosphoenolpyruvate + CO2 (R00341, EC 4.1.1.49). Catalysed by phosphoenolpyruvate carboxykinase (ATP): Sbal175_0185.

## Further reactions
- Acetyl-CoA => Malonyl-CoA. ATP + Acetyl-CoA + HCO3- <=> ADP + Orthophosphate + Malonyl-CoA (R00742, EC 6.4.1.2). Catalysed by acetyl-CoA carboxylase biotin carboxyl carrier protein: Sbal175_3776.
- 3-Hydroxypropionyl-CoA => Propenoyl-CoA. 3-Hydroxypropionyl-CoA <=> Propenoyl-CoA + H2O (R03045, EC 4.2.1.17). Catalysed by 3-hydroxyacyl-CoA dehydrogenase / enoyl-CoA hydratase / 3-hydroxybutyryl-CoA epimerase: Sbal175_1592; 3-hydroxyacyl-CoA dehydrogenase / enoyl-CoA hydratase / 3-hydroxybutyryl-CoA epimerase / enoyl-CoA isomerase: Sbal175_0020.
- Crotonoyl-CoA <=> (S)-3-Hydroxybutanoyl-CoA. (S)-3-Hydroxybutanoyl-CoA <=> Crotonoyl-CoA + H2O (R03026, EC 4.2.1.17). Catalysed by 3-hydroxyacyl-CoA dehydrogenase / enoyl-CoA hydratase / 3-hydroxybutyryl-CoA epimerase: Sbal175_1592; 3-hydroxyacyl-CoA dehydrogenase / enoyl-CoA hydratase / 3-hydroxybutyryl-CoA epimerase / enoyl-CoA isomerase: Sbal175_0020.
- (S)-3-Hydroxybutanoyl-CoA <=> Acetoacetyl-CoA. (S)-3-Hydroxybutanoyl-CoA + NAD+ <=> Acetoacetyl-CoA + NADH + H+ (R01975, EC 1.1.1.35). Catalysed by 3-hydroxyacyl-CoA dehydrogenase / enoyl-CoA hydratase / 3-hydroxybutyryl-CoA epimerase: Sbal175_1592; 3-hydroxyacyl-CoA dehydrogenase / enoyl-CoA hydratase / 3-hydroxybutyryl-CoA epimerase / enoyl-CoA isomerase: Sbal175_0020.
- Acetoacetyl-CoA <=> Acetyl-CoA. 2 Acetyl-CoA <=> CoA + Acetoacetyl-CoA (R00238, EC 2.3.1.9). Catalysed by acetyl-CoA C-acetyltransferase: Sbal175_2836.
- Pyruvate => Phosphoenolpyruvate. ATP + Pyruvate + H2O <=> AMP + Phosphoenolpyruvate + Orthophosphate (R00199, EC 2.7.9.2). Catalysed by pyruvate, water dikinase: Sbal175_1890.
- alpha-D-Glucose => alpha-D-Glucose 6-phosphate. ATP + alpha-D-Glucose <=> ADP + alpha-D-Glucose 6-phosphate (R01786, EC 2.7.1.2). Catalysed by glucokinase: Sbal175_2930.
- (S)-Malate <=> Pyruvate. (S)-Malate + NAD+ <=> Pyruvate + CO2 + NADH + H+ (R00214, EC 1.1.1.38). Catalysed by malate dehydrogenase (oxaloacetate-decarboxylating): Sbal175_3549.
- Acetate => Acetyl-CoA. ATP + Acetate + CoA <=> AMP + Diphosphate + Acetyl-CoA (R00235, EC 6.2.1.1). Catalysed by acetyl-CoA synthetase: Sbal175_2590.
- Formate + Tetrahydrofolate => 10-Formyltetrahydrofolate. Tetrahydrofolate + Formate + ATP <=> ADP + Orthophosphate + 10-Formyltetrahydrofolate (R00943, EC 6.3.4.3). Catalysed by formate--tetrahydrofolate ligase: Sbal175_3726.
- 10-Formyltetrahydrofolate => 5,10-Methenyltetrahydrofolate. 5,10-Methenyltetrahydrofolate + H2O <=> 10-Formyltetrahydrofolate + H+ (R01655, EC 3.5.4.9). Catalysed by methylenetetrahydrofolate dehydrogenase (NADP+) / methenyltetrahydrofolate cyclohydrolase: Sbal175_2736.
- 5,10-Methenyltetrahydrofolate => 5,10-Methylenetetrahydrofolate. 5,10-Methylenetetrahydrofolate + NADP+ <=> 5,10-Methenyltetrahydrofolate + NADPH (R01220, EC 1.5.1.5). Catalysed by methylenetetrahydrofolate dehydrogenase (NADP+) / methenyltetrahydrofolate cyclohydrolase: Sbal175_2736.
- 5,10-Methylenetetrahydrofolate => 5-Methyltetrahydrofolate. 5-Methyltetrahydrofolate + NAD+ <=> 5,10-Methylenetetrahydrofolate + NADH + H+ (R07168, EC 1.5.1.54). Catalysed by methylenetetrahydrofolate reductase (NADH): Sbal175_0629.
- 3-Oxopropanoate => Acetyl-CoA. 3-Oxopropanoate + CoA + NAD+ <=> Acetyl-CoA + CO2 + NADH + H+ (R00705, EC 1.2.1.18, 1.2.1.27). Catalysed by malonate-semialdehyde dehydrogenase (acetylating) / methylmalonate-semialdehyde dehydrogenase: Sbal175_2835, Sbal175_3180.
- 3-Oxopropanoate => Acetyl-CoA. 3-Oxopropanoate + CoA + NADP+ <=> Acetyl-CoA + CO2 + NADPH + H+ (R00706, EC 1.2.1.18). Catalysed by malonate-semialdehyde dehydrogenase (acetylating) / methylmalonate-semialdehyde dehydrogenase: Sbal175_2835, Sbal175_3180.
- (S)-Malate <=> Pyruvate + CO2. (S)-Malate + NADP+ <=> Pyruvate + CO2 + NADPH + H+ (R00216, EC 1.1.1.40). Catalysed by malate dehydrogenase (oxaloacetate-decarboxylating)(NADP+): Sbal175_0565.
- D-Ribose 5-phosphate <=> 5-Phospho-alpha-D-ribose 1-diphosphate. ATP + D-Ribose 5-phosphate <=> AMP + 5-Phospho-alpha-D-ribose 1-diphosphate (R01049, EC 2.7.6.1). Catalysed by ribose-phosphate pyrophosphokinase: Sbal175_3533.
- Pyruvate => Acetyl-CoA. Pyruvate + CoA + NAD+ <=> Acetyl-CoA + CO2 + NADH + H+ (R00209, EC 1.2.1.104). Catalysed by pyruvate dehydrogenase E1 component: Sbal175_0493; dihydrolipoyl dehydrogenase: Sbal175_0495; pyruvate dehydrogenase E2 component (dihydrolipoyllysine-residue acetyltransferase): Sbal175_0494.
- Crotonoyl-CoA => Butanoyl-CoA. Butanoyl-CoA + NAD+ <=> Crotonoyl-CoA + NADH + H+ (R01171, EC 1.3.1.44). Catalysed by enoyl-[acyl-carrier protein] reductase / trans-2-enoyl-CoA reductase (NAD+): Sbal175_2728.
- 2-Oxoglutarate => Succinyl-CoA. 2-Oxoglutarate + CoA + NAD+ <=> Succinyl-CoA + CO2 + NADH + H+ (R08549, EC 1.2.1.105). Catalysed by 2-oxoglutarate dehydrogenase E1 component: Sbal175_1863; dihydrolipoyl dehydrogenase: Sbal175_0495; 2-oxoglutarate dehydrogenase E2 component (dihydrolipoamide succinyltransferase): Sbal175_1864.
- alpha-D-Glucose 6-phosphate <=> beta-D-Fructose 6-phosphate (R02740, EC 5.3.1.9). Catalysed by glucose-6-phosphate isomerase: Sbal175_3223.
- L-Serine => Ammonia + Pyruvate. L-Serine <=> Pyruvate + Ammonia (R00220, EC 4.3.1.17, 4.3.1.19). Catalysed by L-serine dehydratase: Sbal175_1963; threonine dehydratase: Sbal175_0380.
- Formate => CO2. Formate + NAD+ <=> H+ + CO2 + NADH (R00519, EC 1.17.1.9). Catalysed by formate dehydrogenase major subunit: Sbal175_0269, Sbal175_0273, Sbal175_3399; formate dehydrogenase iron-sulfur subunit: Sbal175_0268, Sbal175_0272; formate dehydrogenase subunit gamma: Sbal175_0267, Sbal175_0271.
- D-Gluconic acid => 6-Phospho-D-gluconate. ATP + D-Gluconic acid <=> ADP + 6-Phospho-D-gluconate (R01737, EC 2.7.1.12). Catalysed by gluconokinase: Sbal175_0322.
- Formaldehyde => Formate. S-Formylglutathione + H2O <=> Formate + Glutathione (R00527, EC 3.1.2.12). Catalysed by S-formylglutathione hydrolase: Sbal175_1962.
- Formaldehyde => Formate. S-(Hydroxymethyl)glutathione + NAD+ <=> S-Formylglutathione + NADH + H+ (R06983, EC 1.1.1.284). Catalysed by S-(hydroxymethyl)glutathione dehydrogenase / alcohol dehydrogenase: Sbal175_1961.

## Modules complete in this genome
- Serine biosynthesis, glycerate-3P => serine (M00020)
- Cysteine biosynthesis, serine => cysteine (M00021)
- Citrate cycle, first carbon oxidation, oxaloacetate => 2-oxoglutarate (M00010)
- Citrate cycle, second carbon oxidation, 2-oxoglutarate => oxaloacetate (M00011)
- Glyoxylate cycle (M00012)
- Glycolysis, core module involving three-carbon compounds (M00002)
- Pentose phosphate pathway (Pentose phosphate cycle) (M00004)
- PRPP biosynthesis, ribose-5P => PRPP (M00005)
- Pentose phosphate pathway, oxidative phase, glucose-6P => ribulose-5P (M00006)
- Pentose phosphate pathway, non-oxidative phase, fructose-6P => ribose-5P (M00007)
- Entner-Doudoroff pathway, glucose-6P => glyceraldehyde-3P + pyruvate (M00008)
- Citrate cycle (TCA cycle, Krebs cycle) (M00009)
- Glycine cleavage system (M00621)
- Phosphate acetyltransferase-acetate kinase pathway, acetyl-CoA => acetate (M00579)
- CAM (Crassulacean acid metabolism), dark (M00168)
- Pyruvate oxidation, pyruvate => acetyl-CoA (M00307)
- Methylcitrate cycle (M00982)
